Peptidoglycan biosynthesis - Buchnera aphidicola TLW03 (Acyrthosiphon pisum)
KEGG pathway bup00550
Organism: Buchnera aphidicola TLW03 (Acyrthosiphon pisum) (Prokaryotes > Bacteria > Enterobacteria > Buchnera)
The steps and any description are KEGG's general ones. This genome's genes are matched to them by orthology.
Class: Metabolism > Glycan biosynthesis and metabolism

Peptidoglycan is a macromolecule made of long aminosugar strands cross-linked by short peptides. It forms the cell wall in bacteria surrounding the cytoplasmic membrane. The glycan strands are typically comprised of repeating N-acetylglucosamine (GlcNAc) and N-acetylmuramic acid (MurNAc) disaccharides. Each MurNAc is linked to a peptide of three to five amino acid residues. Disaccharide subunits are first assembled on the cytoplasmic side of the bacterial membrane on a polyisoprenoid anchor (lipid I and II). Polymerization of disaccharide subunits by transglycosylases and cross-linking of glycan strands by transpeptidases occur on the other side of the membrane. Bacterial cell wall biosynthesis inhibitors form a major class of antibiotics.

Reactions:
UDP-N-acetyl-alpha-D-glucosamine => UDP-N-acetyl-3-(1-carboxyvinyl)-D-glucosamine. Phosphoenolpyruvate + UDP-N-acetyl-alpha-D-glucosamine <=> UDP-N-acetyl-3-(1-carboxyvinyl)-D-glucosamine + Orthophosphate (R00660, EC 2.5.1.7). Catalysed by UDP-N-acetylglucosamine 1-carboxyvinyltransferase: CWQ_02080.
UDP-N-acetyl-3-(1-carboxyvinyl)-D-glucosamine => UDP-N-acetylmuramate. UDP-N-acetylmuramate + NAD+ <=> UDP-N-acetyl-3-(1-carboxyvinyl)-D-glucosamine + NADH + H+ (R03191, EC 1.3.1.98). Catalysed by UDP-N-acetylmuramate dehydrogenase: murB (CWQ_00225).
UDP-N-acetylmuramate => UDP-N-acetylmuramoyl-L-alanine. ATP + UDP-N-acetylmuramate + L-Alanine <=> ADP + Orthophosphate + UDP-N-acetylmuramoyl-L-alanine (R03193, EC 6.3.2.8). Catalysed by UDP-N-acetylmuramate--alanine ligase: CWQ_01160.
UDP-N-acetylmuramoyl-L-alanine => UDP-N-acetylmuramoyl-L-alanyl-D-glutamate. ATP + UDP-N-acetylmuramoyl-L-alanine + D-Glutamate <=> ADP + Orthophosphate + UDP-N-acetylmuramoyl-L-alanyl-D-glutamate (R02783, EC 6.3.2.9). Catalysed by UDP-N-acetylmuramoylalanine--D-glutamate ligase: murD (CWQ_01180).
UDP-N-acetylmuramoyl-L-alanyl-gamma-D-glutamyl-L-lysine + D-Alanyl-D-alanine => UDPMurNAc(oyl-L-Ala-D-gamma-Glu-L-Lys-D-Ala-D-Ala). ATP + UDP-N-acetylmuramoyl-L-alanyl-gamma-D-glutamyl-L-lysine + D-Alanyl-D-alanine <=> ADP + Orthophosphate + UDPMurNAc(oyl-L-Ala-D-gamma-Glu-L-Lys-D-Ala-D-Ala) (R04573, EC 6.3.2.10). Catalysed by UDP-N-acetylmuramoyl-tripeptide--D-alanyl-D-alanine ligase: CWQ_01190.
UDPMurNAc(oyl-L-Ala-D-gamma-Glu-L-Lys-D-Ala-D-Ala) + di-trans,poly-cis-Undecaprenyl phosphate => MurAc(oyl-L-Ala-D-gamma-Glu-L-Lys-D-Ala-D-Ala)-diphospho-undecaprenol. UDPMurNAc(oyl-L-Ala-D-gamma-Glu-L-Lys-D-Ala-D-Ala) + di-trans,poly-cis-Undecaprenyl phosphate <=> UMP + MurAc(oyl-L-Ala-D-gamma-Glu-L-Lys-D-Ala-D-Ala)-diphospho-undecaprenol (R05629, EC 2.7.8.13). Catalysed by phospho-N-acetylmuramoyl-pentapeptide-transferase: mraY (CWQ_01185).
MurAc(oyl-L-Ala-D-gamma-Glu-L-Lys-D-Ala-D-Ala)-diphospho-undecaprenol => Undecaprenyl-diphospho-N-acetylmuramoyl-(N-acetylglucosamine)-L-alanyl-gamma-D-glutamyl-L-lysyl-D-alanyl-D-alanine. MurAc(oyl-L-Ala-D-gamma-Glu-L-Lys-D-Ala-D-Ala)-diphospho-undecaprenol + UDP-N-acetyl-alpha-D-glucosamine <=> Undecaprenyl-diphospho-N-acetylmuramoyl-(N-acetylglucosamine)-L-alanyl-gamma-D-glutamyl-L-lysyl-D-alanyl-D-alanine + UDP (R05662, EC 2.4.1.227). Catalysed by UDP-N-acetylglucosamine--N-acetylmuramyl-(pentapeptide) pyrophosphoryl-undecaprenol N-acetylglucosamine transferase: murG (CWQ_01170).
UDP-N-acetylmuramoyl-L-alanyl-D-glutamate => UDP-N-acetylmuramoyl-L-alanyl-gamma-D-glutamyl-meso-2,6-diaminopimelate. ATP + UDP-N-acetylmuramoyl-L-alanyl-D-glutamate + meso-2,6-Diaminoheptanedioate <=> ADP + Orthophosphate + UDP-N-acetylmuramoyl-L-alanyl-gamma-D-glutamyl-meso-2,6-diaminopimelate (R02788, EC 6.3.2.13). Catalysed by UDP-N-acetylmuramoyl-L-alanyl-D-glutamate--2,6-diaminopimelate ligase: CWQ_01195.
UDP-N-acetylmuramoyl-L-alanyl-gamma-D-glutamyl-meso-2,6-diaminopimelate + D-Alanyl-D-alanine => UDP-N-acetylmuramoyl-L-alanyl-D-glutamyl-6-carboxy-L-lysyl-D-alanyl-D-alanine. ATP + UDP-N-acetylmuramoyl-L-alanyl-gamma-D-glutamyl-meso-2,6-diaminopimelate + D-Alanyl-D-alanine <=> ADP + Orthophosphate + UDP-N-acetylmuramoyl-L-alanyl-D-glutamyl-6-carboxy-L-lysyl-D-alanyl-D-alanine (R04617, EC 6.3.2.10). Catalysed by UDP-N-acetylmuramoyl-tripeptide--D-alanyl-D-alanine ligase: CWQ_01190.
UDP-N-acetylmuramoyl-L-alanyl-D-glutamyl-6-carboxy-L-lysyl-D-alanyl-D-alanine + di-trans,poly-cis-Undecaprenyl phosphate => Undecaprenyl-diphospho-N-acetylmuramoyl-L-alanyl-D-glutamyl-meso-2,6-diaminopimeloyl-D-alanyl-D-alanine. UDP-N-acetylmuramoyl-L-alanyl-D-glutamyl-6-carboxy-L-lysyl-D-alanyl-D-alanine + di-trans,poly-cis-Undecaprenyl phosphate <=> UMP + Undecaprenyl-diphospho-N-acetylmuramoyl-L-alanyl-D-glutamyl-meso-2,6-diaminopimeloyl-D-alanyl-D-alanine (R05630, EC 2.7.8.13). Catalysed by phospho-N-acetylmuramoyl-pentapeptide-transferase: mraY.
Undecaprenyl-diphospho-N-acetylmuramoyl-L-alanyl-D-glutamyl-meso-2,6-diaminopimeloyl-D-alanyl-D-alanine => Undecaprenyl-diphospho-N-acetylmuramoyl-(N-acetylglucosamine)-L-alanyl-D-glutamyl-meso-2,6-diaminopimeloyl-D-alanyl-D-alanine. Undecaprenyl-diphospho-N-acetylmuramoyl-L-alanyl-D-glutamyl-meso-2,6-diaminopimeloyl-D-alanyl-D-alanine + UDP-N-acetyl-alpha-D-glucosamine <=> Undecaprenyl-diphospho-N-acetylmuramoyl-(N-acetylglucosamine)-L-alanyl-D-glutamyl-meso-2,6-diaminopimeloyl-D-alanyl-D-alanine + UDP (R05032, EC 2.4.1.227). Catalysed by UDP-N-acetylglucosamine--N-acetylmuramyl-(pentapeptide) pyrophosphoryl-undecaprenol N-acetylglucosamine transferase: murG.
UDP-N-acetyl-3-(1-carboxyvinyl)-D-glucosamine => UDP-N-acetylmuramate. UDP-N-acetylmuramate + NADP+ <=> UDP-N-acetyl-3-(1-carboxyvinyl)-D-glucosamine + NADPH + H+ (R03192, EC 1.3.1.98). Catalysed by UDP-N-acetylmuramate dehydrogenase: murB.
trans,trans-Farnesyl diphosphate => di-trans,poly-cis-Undecaprenyl diphosphate. trans,trans-Farnesyl diphosphate + 8 Isopentenyl diphosphate <=> di-trans,poly-cis-Undecaprenyl diphosphate + 8 Diphosphate (R06447, EC 2.5.1.31). Catalysed by undecaprenyl diphosphate synthase: CWQ_01275.
di-trans,poly-cis-Undecaprenyl diphosphate => di-trans,poly-cis-Undecaprenyl phosphate. di-trans,poly-cis-Undecaprenyl diphosphate + H2O <=> di-trans,poly-cis-Undecaprenyl phosphate + Orthophosphate (R05627, EC 3.6.1.27). Catalysed by undecaprenyl-diphosphatase: CWQ_00310.

Other genes on the map:
CWQ_01075: penicillin-binding protein 1b [K05365; EC 2.4.99.28, 3.4.16.4]
CWQ_01200: cell division protein FtsI [K03587; EC 3.4.16.4]
